SRR22360821_bin.11 (ParkinsonLab/Chicken_microbiome): mycolate biosynthesis
Organism: an organism or community that the file does not name
45 reactions and 5 genes.

1. Butyryl-[acyl-carrier protein]:malonyl-CoA C-acyltransferase(decarboxylating, oxoacyl- and enoyl-reducing) (rxn05322_c0), EC 1.3.1.9
   H+ + NADH + But-2-enoyl-[acyl-carrier protein] -> NAD + Butyryl-ACP  (cytosol)
   Genes: k141_39341_2503_1790 or k141_70508_730_2

2. butyryl-[acyl-carrier protein]:malonyl-[acyl-carrier-protein] C-acyltransferase (decarboxylating) (rxn05346_c0), EC 2.3.1.179, 2.3.1.41
   H+ + Butyryl-ACP + Malonyl-acyl-carrierprotein- -> CO2 + 3-Oxohexanoyl-[acp] + ACP  (cytosol)
   Genes: k141_2676_1629_709 or k141_70508_1980_1039

3. (3R)-3-Hydroxyhexanoyl-[acyl-carrier-protein]:NADP+ oxidoreductase (rxn05337_c0), EC 1.1.1.100
   NADP + D-3-Hydroxyhexanoyl-[acp] <-> H+ + NADPH + 3-Oxohexanoyl-[acp]  (cytosol)
   Genes: k141_39341_891_160

4. acetyl-CoA:[acyl-carrier-protein] S-acetyltransferase (rxn05349_c0), EC 2.3.1.180
   Acetyl-CoA + ACP <-> CoA + Acetyl-ACP  (cytosol)
   Genes: k141_70508_1980_1039

5. Acyl-[acyl-carrier-protein]:malonyl-[acyl-carrier-protein] C-acyltransferase (decarboxylating) (rxn05347_c0), EC 2.3.1.179, 2.3.1.41
   H+ + Malonyl-acyl-carrierprotein- + Acetyl-ACP -> CO2 + Acetoacetyl-ACP + ACP  (cytosol)
   Genes: k141_2676_1629_709 or k141_70508_1980_1039

6. (3R)-3-Hydroxybutanoyl-[acyl-carrier protein]:NADP+ oxidoreductase (rxn05339_c0), EC 1.1.1.100
   NADP + (R)-3-Hydroxybutanoyl-[acyl-carrier protein] <-> H+ + NADPH + Acetoacetyl-ACP  (cytosol)
   Genes: k141_39341_891_160

7. Tetradecanoyl-[acyl-carrier protein]:malonyl-CoA C-acyltransferase(decarboxylating, oxoacyl- and enoyl-reducing) (rxn05323_c0), EC 1.3.1.9
   H+ + NADH + (2E)-Tetradecenoyl-[acp] -> NAD + Myristoyl-ACP  (cytosol)
   Genes: k141_39341_2503_1790 or k141_70508_730_2

8. Tetradecanoyl-[acyl-carrier protein]:malonyl-[acyl-carrier-protein] C-acyltransferase (decarboxylating) (rxn05344_c0), EC 2.3.1.179, 2.3.1.41
   H+ + Myristoyl-ACP + Malonyl-acyl-carrierprotein- -> CO2 + 3-oxohexadecanoyl-acp + ACP  (cytosol)
   Genes: k141_2676_1629_709 or k141_70508_1980_1039

9. (3R)-3-Hydroxypalmitoyl-[acyl-carrier-protein]:NADP+ oxidoreductase (rxn05336_c0), EC 1.1.1.100
   NADP + R-3-hydroxypalmitoyl-acyl-carrierprotein- <-> H+ + NADPH + 3-oxohexadecanoyl-acp  (cytosol)
   Genes: k141_39341_891_160

10. Dodecanoyl-[acyl-carrier protein]:malonyl-CoA C-acyltransferase(decarboxylating, oxoacyl- and enoyl-reducing) (rxn05324_c0), EC 1.3.1.9
   H+ + NADH + (2E)-Dodecenoyl-[acp] -> NAD + Dodecanoyl-ACP  (cytosol)
   Genes: k141_39341_2503_1790 or k141_70508_730_2

11. dodecanoyl-[acyl-carrier-protein]:malonyl-[acyl-carrier-protein] C-acyltransferase (decarboxylating) (rxn05345_c0), EC 2.3.1.179, 2.3.1.41
   H+ + Dodecanoyl-ACP + Malonyl-acyl-carrierprotein- -> CO2 + 3-oxotetradecanoyl-acp + ACP  (cytosol)
   Genes: k141_2676_1629_709 or k141_70508_1980_1039

12. (3R)-3-Hydroxytetradecanoyl-[acyl-carrier-protein]:NADP+ oxidoreductase (rxn05342_c0), EC 1.1.1.100
   NADP + HMA <-> H+ + NADPH + 3-oxotetradecanoyl-acp  (cytosol)
   Genes: k141_39341_891_160

13. Octanoyl-[acyl-carrier protein]:malonyl-CoA C-acyltransferase(decarboxylating, oxoacyl- and enoyl-reducing) (rxn05325_c0), EC 1.3.1.9
   H+ + NADH + (2E)-Octenoyl-[acp] -> NAD + Octanoyl-ACP  (cytosol)
   Genes: k141_39341_2503_1790 or k141_70508_730_2

14. Octanoyl-[acyl-carrier protein]:malonyl-[acyl-carrier-protein] C-acyltransferase (decarboxylating) (rxn05343_c0), EC 2.3.1.179, 2.3.1.41
   H+ + Octanoyl-ACP + Malonyl-acyl-carrierprotein- -> CO2 + 3-oxodecanoyl-acp + ACP  (cytosol)
   Genes: k141_2676_1629_709 or k141_70508_1980_1039

15. (3R)-3-Hydroxydecanoyl-[acyl-carrier-protein]:NADP+ oxidoreductase (rxn05338_c0), EC 1.1.1.100
   H+ + NADPH + 3-oxodecanoyl-acp -> NADP + (R)-3-Hydroxydecanoyl-[acyl-carrier protein]  (cytosol)
   Genes: k141_39341_891_160

16. Hexanoyl-[acyl-carrier protein]:malonyl-CoA C-acyltransferase(decarboxylating, oxoacyl- and enoyl-reducing) (rxn05326_c0), EC 1.3.1.9
   H+ + NADH + (2E)-Hexenoyl-[acp] -> NAD + Hexanoyl-ACP  (cytosol)
   Genes: k141_39341_2503_1790 or k141_70508_730_2

17. hexanoyl-[acyl-carrier protein]:malonyl-[acyl-carrier-protein] C-acyltransferase (decarboxylating) (rxn05350_c0), EC 2.3.1.179, 2.3.1.41
   H+ + Hexanoyl-ACP + Malonyl-acyl-carrierprotein- -> CO2 + 3-oxooctanoyl-acp + ACP  (cytosol)
   Genes: k141_2676_1629_709 or k141_70508_1980_1039

18. (3R)-3-Hydroxyoctanoyl-[acyl-carrier-protein]:NADP+ oxidoreductase (rxn05341_c0), EC 1.1.1.100
   NADP + (R)-3-Hydroxyoctanoyl-[acyl-carrier protein] <-> H+ + NADPH + 3-oxooctanoyl-acp  (cytosol)
   Genes: k141_39341_891_160

19. Decanoyl-[acyl-carrier protein]:malonyl-CoA C-acyltransferase(decarboxylating, oxoacyl- and enoyl-reducing) (rxn05327_c0), EC 1.3.1.9
   H+ + NADH + (2E)-Decenoyl-[acp] -> NAD + Decanoyl-ACP  (cytosol)
   Genes: k141_39341_2503_1790 or k141_70508_730_2

20. Decanoyl-[acyl-carrier protein]:malonyl-[acyl-carrier-protein] C-acyltransferase (decarboxylating) (rxn05348_c0), EC 2.3.1.179, 2.3.1.41
   H+ + Decanoyl-ACP + Malonyl-acyl-carrierprotein- -> CO2 + 3-oxododecanoyl-acp + ACP  (cytosol)
   Genes: k141_2676_1629_709 or k141_70508_1980_1039

21. (3R)-3-Hydroxydodecanoyl-[acyl-carrier-protein]:NADP+ oxidoreductase (rxn05340_c0), EC 1.1.1.100
   NADP + D-3-Hydroxydodecanoyl-[acp] <-> H+ + NADPH + 3-oxododecanoyl-acp  (cytosol)
   Genes: k141_39341_891_160

22. Hexadecanoyl-[acyl-carrier protein]:malonyl-CoA C-acyltransferase(decarboxylating, oxoacyl- and enoyl-reducing) (rxn05328_c0), EC 1.3.1.9
   H+ + NADH + (2E)-Hexadecenoyl-[acp] -> NAD + hexadecanoyl-acp  (cytosol)
   Genes: k141_39341_2503_1790 or k141_70508_730_2

23. acyl-[acyl-carrier-protein]:NAD+ oxidoreductase (rxn05994_c0), EC 1.3.1.9
   H+ + NADH + trans-2,3-Dehydroacyl-[acyl-carrier protein] -> NAD + Acyl-[acyl-carrier protein]  (cytosol)
   Genes: k141_39341_2503_1790 or k141_70508_730_2

24. rxn07579 (rxn07579_c0), EC 1.3.1.9
   H+ + NADH + (2E)-Octadecenoyl-[acp] -> NAD + Stearoyl-[acyl-carrier protein]  (cytosol)
   Genes: k141_39341_2503_1790 or k141_70508_730_2

25. 3-oxoacyl-[acyl-carrier-protein] synthase (n-C12:1) (rxn07997_c0), EC 2.3.1.179, 2.3.1.41
   H+ + Malonyl-acyl-carrierprotein- + cis-dec-3-enoyl-[acyl-carrier protein] -> CO2 + ACP + 3-oxo-cis-dodec-5-enoyl-[acyl-carrier protein]  (cytosol)
   Genes: k141_2676_1629_709

26. 3-oxoacyl-[acyl-carrier-protein] reductase (n-C12:1) (rxn07987_c0), EC 1.1.1.100
   H+ + NADPH + 3-oxo-cis-dodec-5-enoyl-[acyl-carrier protein] <-> NADP + (R)-3-hydroxy-cis-dodec-5-enoyl-[acyl-carrier protein]  (cytosol)
   Genes: k141_39341_891_160

27. enoyl-[acyl-carrier-protein] reductase (NADH) (n-C12:1) (rxn08386_c0), EC 1.3.1.9
   H+ + NADH + trans-3-cis-5-dodecenoyl-[acyl-carrier protein] <-> NAD + cis-dodec-5-enoyl-[acyl-carrier protein]  (cytosol)
   Genes: k141_39341_2503_1790 or k141_70508_730_2

28. 3-oxoacyl-[acyl-carrier-protein] synthase (n-C14:1) (rxn07998_c0), EC 2.3.1.179, 2.3.1.41
   H+ + Malonyl-acyl-carrierprotein- + cis-dodec-5-enoyl-[acyl-carrier protein] -> CO2 + ACP + 3-oxo-cis-myristol-7-eoyl-[acyl-carrier protein]  (cytosol)
   Genes: k141_2676_1629_709

29. 3-oxoacyl-[acyl-carrier-protein] reductase (n-C14:1) (rxn07989_c0), EC 1.1.1.100
   H+ + NADPH + 3-oxo-cis-myristol-7-eoyl-[acyl-carrier protein] <-> NADP + (R)-3-hydroxy-cis-myristol-7-eoyl-[acyl-carrier protein]  (cytosol)
   Genes: k141_39341_891_160

30. enoyl-[acyl-carrier-protein] reductase (NADH) (n-C14:1) (rxn08390_c0), EC 1.3.1.9
   H+ + NADH + trans-3-cis-7-myristoleoyl-[acyl-carrier protein] <-> NAD + Tetradecenoyl-ACP  (cytosol)
   Genes: k141_39341_2503_1790 or k141_70508_730_2

31. 3-oxoacyl-[acyl-carrier-protein] synthase (n-C16:1) (rxn08000_c0), EC 2.3.1.179, 2.3.1.41
   H+ + Malonyl-acyl-carrierprotein- + Tetradecenoyl-ACP -> CO2 + ACP + 3-oxo-cis-palm-9-eoyl-[acyl-carrier protein]  (cytosol)
   Genes: k141_2676_1629_709

32. 3-oxoacyl-[acyl-carrier-protein] reductase (n-C16:1) (rxn07991_c0), EC 1.1.1.100
   H+ + NADPH + 3-oxo-cis-palm-9-eoyl-[acyl-carrier protein] <-> NADP + (R)-3-hydroxy-cis-palm-9-eoyl-[acyl-carrier protein]  (cytosol)
   Genes: k141_39341_891_160

33. trans hexadecenoyl-[acp] reductase (rxn08392_c0), EC 1.3.1.9
   H+ + NADH + (2E)-Hexadecenoyl-[acp] -> NAD + Palmitoyl-ACP  (cytosol)
   Genes: k141_39341_2503_1790 or k141_70508_730_2

34. 3-oxoacyl-[acyl-carrier-protein] synthase (n-C18:0) (rxn08001_c0), EC 2.3.1.179, 2.3.1.41
   H+ + Malonyl-acyl-carrierprotein- + Palmitoyl-ACP -> CO2 + ACP + 3-Oxooctadecanoyl-[acyl-carrier protein]  (cytosol)
   Genes: k141_2676_1629_709

35. 3-oxoacyl-[acyl-carrier-protein] reductase (n-C18:0) (rxn07992_c0), EC 1.1.1.100
   H+ + NADPH + 3-Oxooctadecanoyl-[acyl-carrier protein] <-> NADP + R-3-Hydroxyoctadecanoyl-acyl-carrierprotein-  (cytosol)
   Genes: k141_39341_891_160

36. enoyl-[acyl-carrier-protein] reductase (NADH) (n-C16:1) (rxn08394_c0), EC 1.3.1.9
   H+ + NADH + trans-3-cis-9-palmitoleoyl-[acyl-carrier protein] <-> NAD + Hexadecenoyl-ACP  (cytosol)
   Genes: k141_39341_2503_1790 or k141_70508_730_2

37. 3-oxoacyl-[acyl-carrier-protein] synthase (n-C18:1) (rxn08002_c0), EC 2.3.1.179, 2.3.1.41
   H+ + Malonyl-acyl-carrierprotein- + Hexadecenoyl-ACP -> CO2 + ACP + 3-oxo-cis-vacc-11-enoyl-[acyl-carrier protein]  (cytosol)
   Genes: k141_2676_1629_709

38. 3-oxoacyl-[acyl-carrier-protein] reductase (n-C18:1) (rxn07993_c0), EC 1.1.1.100
   H+ + NADPH + 3-oxo-cis-vacc-11-enoyl-[acyl-carrier protein] <-> NADP + (R)-3-hydroxy-cis-vacc-11-enoyl-[acyl-carrier protein]  (cytosol)
   Genes: k141_39341_891_160

39. enoyl-[acyl-carrier-protein] reductase (NADH) (n-C18:1) (rxn08398_c0), EC 1.3.1.9
   H+ + NADH + trans-3-cis-11-vacceoyl-[acyl-carrier protein] <-> NAD + Octadecenoyl-ACP  (cytosol)
   Genes: k141_39341_2503_1790 or k141_70508_730_2

40. b-ketoacyl synthetase (Iso-C14:0) (rxn13667_c0), EC 2.3.1.179, 2.3.1.41
   12 H+ + 8 NADPH + 4 Malonyl-acyl-carrierprotein- + Iso-C6:0 ACP -> 4 CO2 + 4 H2O + 8 NADP + 4 ACP + Iso-C14:0 ACP  (cytosol)
   Genes: k141_2676_1629_709

41. b-ketoacyl synthetase (Iso-C15:0) (rxn13668_c0), EC 2.3.1.179, 2.3.1.41
   12 H+ + 8 NADPH + 4 Malonyl-acyl-carrierprotein- + Iso-C7:0 ACP -> 4 CO2 + 4 H2O + 8 NADP + 4 ACP + iso-C15:0 ACP  (cytosol)
   Genes: k141_2676_1629_709

42. b-ketoacyl synthetase (C15:0) (rxn13669_c0), EC 2.3.1.179, 2.3.1.41
   15 H+ + 10 NADPH + 5 Malonyl-acyl-carrierprotein- + Fatty Acid (n-C5:0 ACP) -> 5 CO2 + 5 H2O + 10 NADP + 5 ACP + pentadecanoyl-ACP (n-C15:0ACP)  (cytosol)
   Genes: k141_2676_1629_709

43. b-ketoacyl synthetase (Iso-C16:0) (rxn13671_c0), EC 2.3.1.179, 2.3.1.41
   15 H+ + 10 NADPH + 5 Malonyl-acyl-carrierprotein- + Iso-C6:0 ACP -> 5 CO2 + 5 H2O + 10 NADP + 5 ACP + Iso-C16:0 ACP  (cytosol)
   Genes: k141_2676_1629_709

44. b-ketoacyl synthetase (C17:0) (rxn13673_c0), EC 2.3.1.179, 2.3.1.41
   18 H+ + 12 NADPH + 6 Malonyl-acyl-carrierprotein- + Fatty Acid (n-C5:0 ACP) -> 6 CO2 + 6 H2O + 12 NADP + 6 ACP + heptadecanoyl-ACP (n-C17:0ACP)  (cytosol)
   Genes: k141_2676_1629_709

45. MALONYL-ACPDECARBOX-RXN (rxn27984_c0), EC 2.3.1.179, 2.3.1.41
   H+ + Malonyl-acyl-carrierprotein- -> CO2 + Acetyl-ACP  (cytosol)
   Genes: k141_2676_1629_709

Genes: k141_39341_2503_1790, k141_70508_730_2, k141_39341_891_160, k141_2676_1629_709, k141_70508_1980_1039